One subsystem of AGORA 1.03 Anaerococcus prevotii DSM 20548, a genome-scale metabolic model of Anaerococcus prevotii DSM 20548: 15 reactions and 10 genes.

reaction | equation | compartment | EC | gene rule | PMID
Meso-diaminopimelate D-dehydrogenase | meso-2,6-Diaminoheptanedioate + H2O + NADP+ <=> H+ + L-2-Amino-6-oxopimelate + NADPH + Ammonium | cytosol | - | g.2043.peg.1330 | -
dihydrofolate synthase | ATP + Dihydropteroate + L-glutamate(1-) => ADP + 7,8-Dihydrofolate + H+ + phosphate | cytosol | 6.3.2.12, 6.3.2.17 | 525919.4.peg.992 | -
dihydrofolate reductase | 7,8-Dihydrofolate + NADP+ <=> Folate + NADPH | cytosol | - | g.2043.peg.581 | -
Dihydrofolate Reductase | 7,8-Dihydrofolate + H+ + NADPH <=> NADP+ + 5,6,7,8-Tetrahydrofolate | cytosol | 1.5.1.3 | 525919.4.peg.1314 | -
Folylpolyglutamate Synthetase | ATP + 4 L-glutamate(1-) + 5,6,7,8-Tetrahydrofolate => pentaglutamyl folate (THF) + ADP + 3 H2O + H+ + phosphate | cytosol | - | 525919.4.peg.992 | -
TetrahydrofolateL-glutamate gamma-ligase (ADP-forming) | ATP + L-glutamate(1-) + 5,6,7,8-Tetrahydrofolate => ADP + H+ + phosphate + Tetrahydrofolyl-[Glu](2) | cytosol | 6.3.2.17 | g.2043.peg.298 and g.2043.peg.298 | -
Formate-Tetrahydrofolate Ligase | ATP + Formate + 5,6,7,8-Tetrahydrofolate => 10-Formyltetrahydrofolate + ADP + phosphate | cytosol | - | g.2043.peg.764 | -
Folylpolyglutamate Synthetase (10Fthf) | 10-Formyltetrahydrofolate + ATP + 4 L-glutamate(1-) => 10-formyltetrahydrofolate-[Glu](5) + ADP + 3 H2O + H+ + phosphate | cytosol | - | g.2043.peg.298 and g.2043.peg.298 | -
Methenyltetrahydrofolate Cyclohydrolase | H2O + 5,10-Methenyltetrahydrofolate <=> 10-Formyltetrahydrofolate + H+ | cytosol | 1.5.1.15, 3.5.4.9 | g.2043.peg.764 or (g.2043.peg.103 and g.2043.peg.103) | -
Glutamate formiminotransferase (EC 2.1.2.5) @ Glutamate formyltransferase | 5-Formiminotetrahydrofolate + L-glutamate(1-) <=> N-Formimidoyl-L-glutamate + H+ + 5,6,7,8-Tetrahydrofolate | cytosol | - | g.2043.peg.1800 | -
Glycine Cleavage System | Glycine + NAD+ + 5,6,7,8-Tetrahydrofolate => CO2 + 5,10-Methylenetetrahydrofolate + NADH + Ammonium | cytosol | 1.4.4.2, 1.8.1.4, 2.1.2.10 | g.2043.peg.57 | -
methylenetetrahydrofolate reductase NADPH2 | 5-Methyltetrahydrofolate + NADP+ <=> 2 H+ + 5,10-Methylenetetrahydrofolate + NADPH | cytosol | - | unknown gene | -
Methylenetetrahydrofolate Dehydrogenase (NADP) | 5,10-Methylenetetrahydrofolate + NADP+ <=> 5,10-Methenyltetrahydrofolate + NADPH | cytosol | 1.5.1.5 | g.2043.peg.103 and g.2043.peg.103 | -
aminomethyltransferase | 5-formyltetrahydrofolate(2-) + H+ <=> H2O + 5,10-Methenyltetrahydrofolate | cytosol | - | g.2043.peg.57 | -
5-Formethyltetrahydrofolate Cyclo-Ligase | 5-formyltetrahydrofolate(2-) + ATP => ADP + 5,10-Methenyltetrahydrofolate + phosphate | cytosol | 6.3.3.2 | g.2043.peg.990 | -

Genes: g.2043.peg.1330, g.2043.peg.581, 525919.4.peg.1314, 525919.4.peg.992, g.2043.peg.57, g.2043.peg.298, g.2043.peg.990, g.2043.peg.764, g.2043.peg.1800, g.2043.peg.103

Subsystem: Folate metabolism